KBase model GCF_000184745.1: genome-scale metabolic model of Variovorax paradoxus EPS

The model has 1346 reactions, 1203 metabolites and 1283 genes. Metabolites by compartment: cytosol 1094, extracellular space 109.
The model file names no subsystems; reactions are grouped by the subsystem or pathway that their identifiers have in BiGG, VMH, KEGG or MetaCyc, so a group may be only a fragment of its pathway.

Subsystems (reactions, genes):
- Reactions with no subsystem: 242, 284
- Exchange and demand reactions: 112, 0
- Glycerophospholipid metabolism: 105, 28
- Transport: 64, 114
- Purine metabolism: 54, 63
- Transport, Inner Membrane: 39, 168
- Pyrimidine metabolism: 36, 45
- Fatty acid biosynthesis: 36, 64
- Arginine and proline metabolism: 29, 36
- Porphyrin and chlorophyll metabolism: 29, 24
- Glycine, serine and threonine metabolism: 22, 36
- Glycolysis / Gluconeogenesis: 20, 39
- Phenylalanine, tyrosine and tryptophan biosynthesis: 19, 23
- Glyoxylate and dicarboxylate metabolism: 19, 37
- Fatty acid elongation: 18, 36
- Lipopolysaccharide biosynthesis: 18, 14
- Nicotinate and nicotinamide metabolism: 17, 20
- Cysteine and methionine metabolism: 16, 22
- Oxidative Phosphorylation: 16, 28
- Valine, leucine and isoleucine degradation: 16, 50
- Histidine metabolism: 16, 25
- Ubiquinone and other terpenoid-quinone biosynthesis: 15, 26
- Pentose phosphate pathway: 15, 21
- Alanine, aspartate and glutamate metabolism: 14, 34
- Folate biosynthesis: 13, 8
- Inorganic Ion Transport and Metabolism: 13, 20
- Citrate cycle (TCA cycle): 12, 21
- Terpenoid backbone biosynthesis: 12, 8
- Pantothenate and CoA biosynthesis: 11, 13
- Lipopolysaccharide Biosynthesis / Recycling: 10, 0
- Pentose and glucuronate interconversions: 9, 12
- Riboflavin metabolism: 9, 6
- Propanoate metabolism: 9, 9
- Lysine biosynthesis: 9, 6
- Pyruvate metabolism: 9, 12
- Vitamin B6 metabolism: 8, 11
- Valine, leucine and isoleucine biosynthesis: 8, 12
- Peptidoglycan biosynthesis: 7, 4
- Starch and sucrose metabolism: 7, 6
- Phenylalanine metabolism: 7, 17
- Tyrosine metabolism: 7, 6
- One carbon pool by folate: 7, 7
- Ascorbate and aldarate metabolism: 7, 7
- Fatty Acid Degradation: 7, 42
- Amino sugar and nucleotide sugar metabolism: 7, 15
- Glutathione metabolism: 6, 13
- Fructose and mannose metabolism: 6, 6
- Thiamine metabolism: 6, 6
- Benzoate degradation: 5, 11
- Streptomycin biosynthesis: 5, 7
- beta-Alanine metabolism: 5, 35
- Nitrogen metabolism: 5, 7
- Sulfur metabolism: 5, 7
- Cofactor and Prosthetic Group Biosynthesis: 4, 7
- Alternate Carbon Metabolism: 4, 4
- Tryptophan metabolism: 4, 5
- Galactose metabolism: 4, 12
- Lysine degradation: 3, 10
- Carotenoid biosynthesis: 3, 2
- Methane metabolism: 3, 4
- Taurine and hypotaurine metabolism: 3, 4
- Inositol phosphate metabolism: 3, 2
- Carbon fixation in photosynthetic organisms: 3, 4
- D-Alanine metabolism: 3, 2
- L-idonate degradation: 3, 2
- D-Glutamine and D-glutamate metabolism: 3, 3
- Naphthalene degradation: 3, 1
- Biotin metabolism: 3, 5
- Transport, extracellular: 3, 2
- Synthesis and degradation of ketone bodies: 3, 13
- Glycerolipid metabolism: 3, 13
- Cysteine Metabolism: 2, 3
- glycerol-3-phosphate to cytochrome bo oxidase electron transfer: 2, 1
- Transport, Vacuolar: 2, 3
- Transport, Outer Membrane Porin: 2, 3
- Aminobenzoate degradation: 2, 3
- superpathway of chorismate metabolism: 2, 1
- Citric Acid Cycle: 2, 5
- adenosylcobalamin biosynthesis II (aerobic): 2, 1
- Butanoate metabolism: 2, 30
- aerobic respiration I (cytochrome c): 2, 8
- long-chain fatty acid activation: 2, 25
- Valine, leucine, and isoleucine metabolism: 2, 9
- Lipid A-core biosynthesis (E. coli K-12): 2, 0
- Biosynthesis of siderophore group nonribosomal peptides: 1, 5
- superpathway of (Kdo)2-lipid A biosynthesis: 1, 1
- (aminomethyl)phosphonate degradation: 1, 1
- Polycyclic aromatic hydrocarbon degradation: 1, 1
- Purine and Pyrimidine Biosynthesis: 1, 1
- Cyanoamino acid metabolism: 1, 3
- Butirosin and neomycin biosynthesis: 1, 2
- Teichoic acid biosynthesis: 1, 1
- superpathway of phospholipid biosynthesis I (bacteria): 1, 2
- Peptidoglycan Metabolism: 1, 1
- superoxide radicals degradation: 1, 4
- Dioxin degradation: 1, 1
- Oxidoreduction of electron transfer metabolites: 1, 14
- rubber biosynthesis: 1, 1
- Alanine and Aspartate Metabolism: 1, 6
- Lipids: 1, 3
- heterolactic fermentation: 1, 1
- ATP biosynthesis: 1, 6
- ophiobolin F biosynthesis: 1, 1
- enterobacterial common antigen biosynthesis: 1, 1
- Quinone Biosynthesis: 1, 1
- Selenocompound metabolism: 1, 1
- pyruvate fermentation to hexanol (engineered): 1, 3
- Phosphonate and phosphinate metabolism: 1, 1
- L-valine degradation I: 1, 2
- Central Metabolism: 1, 2
- Carbon fixation pathways in prokaryotes: 1, 5
- superpathway of cytosolic glycolysis (plants), pyruvate dehydrogenase and TCA cycle: 1, 3
- Styrene degradation: 1, 1
- Carbohydrates and related molecules: 1, 4
- trehalose biosynthesis I: 1, 1
- Nucleotide Metabolism: 1, 1
- arsenic detoxification (mammals): 1, 2
- superpathway of histidine, purine, and pyrimidine biosynthesis: 1, 1
- Respiration: 1, 1
- sedoheptulose bisphosphate bypass: 1, 1
- Alternate Carbon: 1, 1
- superpathway of purine nucleotides de novo biosynthesis II: 1, 1
- pentose phosphate pathway (oxidative branch) I: 1, 1
- beta-alanine biosynthesis II: 1, 1
- Fatty acid activation: 1, 25
- Threonine and Lysine Metabolism: 1, 0
- L-lysine biosynthesis I: 1, 0
- Fatty acid synthesis: 1, 0

Biomass reaction GramNegativeBiomass auto biomass: 35.5403 H2O + 40.1102 ATP + 0.00309647 NAD + 0.00309647 NADP + 0.00309647 CoA + 0.00309647 FAD + 0.00309647 Pyridoxal phosphate + 0.00309647 S-Adenosyl-L-methionine + 0.219088 L-Glutamate + 0.00309647 Heme + 0.00309647 Mn2+ + 0.50987 Glycine + 0.00309647 Zn2+ + 0.427934 L-Alanine + 0.135407 GTP + 0.285438 L-Lysine + 0.200831 L-Aspartate + 0.00309647 GSH + 0.00309647 Sulfate + 0.246697 L-Arginine + 0.0841036 CTP + 0.219088 L-Glutamine + 0.179456 L-Serine + 0.00309647 TPP + 0.00309647 Cu2+ + 0.127801 L-Methionine + 0.0908319 UTP + 0.00309647 Ca2+ + 0.0472019 L-Tryptophan + 0.154519 L-Phenylalanine + 0.120677 L-Tyrosine + 0.0761465 L-Cysteine + 0.00309647 Tetrahydrofolate + 0.00309647 Cl- + 0.375389 L-Leucine + 0.010732 dATP + 0.00309647 Putrescine + 0.0792636 L-Histidine + 0.184355 L-Proline + 0.200831 L-Asparagine + 0.00309647 Co2+ + 0.352233 L-Valine + 0.211073 L-Threonine + 0.00309647 Calomide + 0.00309647 10-Formyltetrahydrofolate + 0.00309647 K+ + 0.00309647 Riboflavin + 0.0213039 dGTP + 0.00309647 Mg + 0.00309647 Spermidine + 0.241799 L-Isoleucine + 0.00309647 5-Methyltetrahydrofolate + 0.0213039 dCTP + 0.010732 TTP + 0.00309647 Siroheme + 0.0250106 Bactoprenyl diphosphate + 0.00309647 Fe2+ + 0.00309647 fe3 + 0.00309647 ACP + 0.00309647 2-Demethylmenaquinone 8 + 0.0250106 core oligosaccharide lipid A + 0.00309647 Menaquinone 8 + 0.010648 phosphatidylethanolamine dioctadecanoyl + 0.010648 Phosphatidylglycerol dioctadecanoyl + 0.00309647 Ubiquinone-8 + 0.0250106 Peptidoglycan polymer (n subunits) + 0.010648 Diisoheptadecanoylphosphatidylethanolamine + 0.010648 Dianteisoheptadecanoylphosphatidylethanolamine + 0.010648 Diisoheptadecanoylphosphatidylglycerol + 0.010648 Dianteisoheptadecanoylphosphatidylglycerol + 0.010648 Stearoylcardiolipin (B. subtilis) + 0.010648 Isoheptadecanoylcardiolipin (B. subtilis) + 0.010648 Anteisoheptadecanoylcardiolipin (B. subtilis) + Protein biosynthesis + DNA replication + RNA transcription => 40 ADP + 39.9969 Phosphate + 0.48459 PPi + 40 H+ + 0.00309647 Dimethylbenzimidazole + 0.00309647 Cobinamide + Biomass + 0.00309647 apo-ACP + 0.0250106 Peptidoglycan polymer (n-1 subunits)